KBase model GCF_000020365.1: Transport
Organism: Desulforapulum autotrophicum HRM2
70 reactions and 74 genes.
The model file names no subsystems; reactions are grouped by the subsystem or pathway that their identifiers have in BiGG, VMH, KEGG or MetaCyc, so a group may be only a fragment of its pathway.

- H+ [extracellular space] + Adenosine [extracellular space] <=> H+ [cytosol] + Adenosine [cytosol]. ADNt2r, encoded by HRM2_RS05705.
- H+ [extracellular space] + Fumarate [extracellular space] <=> H+ [cytosol] + Fumarate [cytosol]. Transport of dicarboxylates, extracellular (EC 2.A.56.-.-), encoded by HRM2_RS23480 and HRM2_RS19155 and HRM2_RS16440 and HRM2_RS23825 and HRM2_RS04180.
- Succinate [extracellular space] + H+ [extracellular space] <=> Succinate [cytosol] + H+ [cytosol]. Transport of succinate, extracellular (EC 2.A.56.-.-), encoded by HRM2_RS23480 and HRM2_RS19155 and HRM2_RS16440 and HRM2_RS23825 and HRM2_RS04180.
- H2O [cytosol] + ATP [cytosol] + Pb [cytosol] => ADP [cytosol] + Phosphate [cytosol] + H+ [cytosol] + Pb [extracellular space]. Lead (Pb+2) ABC transporter, encoded by HRM2_RS09130 and HRM2_RS21305 and HRM2_RS00195 and HRM2_RS07490 and HRM2_RS21575.
- H+ [extracellular space] + ARSENOBETAINE [extracellular space] <=> H+ [cytosol] + ARSENOBETAINE [cytosol]. arsenobetaine transport in via proton symport, encoded by HRM2_RS00600 and HRM2_RS22695 and HRM2_RS00230.
- H2O [cytosol] + ATP [cytosol] + L-alanylglycine [extracellular space] => ADP [cytosol] + Phosphate [cytosol] + H+ [cytosol] + L-alanylglycine [cytosol]. oligopeptide-transporting ATPase (EC 3.6.3.23, 3.A.1.5.-), encoded by (HRM2_RS14135 and HRM2_RS10660 and HRM2_RS24350 and HRM2_RS06400) or HRM2_RS13525 or (HRM2_RS24345 and HRM2_RS06405 and HRM2_RS14140) or (HRM2_RS22420 and HRM2_RS06420 and HRM2_RS24330 and HRM2_RS10665) or (HRM2_RS21780 and HRM2_RS14145 and HRM2_RS00175 and HRM2_RS17060).
- H+ [extracellular space] + Deoxyuridine [extracellular space] <=> H+ [cytosol] + Deoxyuridine [cytosol]. deoxyuridine transport in via proton symport, encoded by HRM2_RS05705.
- H2O [cytosol] + ATP [cytosol] + ala-L-Thr-L [extracellular space] => ADP [cytosol] + Phosphate [cytosol] + H+ [cytosol] + ala-L-Thr-L [cytosol]. Dipeptide transport via ABC system (ala-thr) (EC 3.A.1.5.-), encoded by (HRM2_RS14135 and HRM2_RS10660 and HRM2_RS24350 and HRM2_RS06400) or HRM2_RS13525 or (HRM2_RS24345 and HRM2_RS06405 and HRM2_RS14140) or (HRM2_RS22420 and HRM2_RS06420 and HRM2_RS10665 and HRM2_RS24330) or (HRM2_RS21780 and HRM2_RS14145 and HRM2_RS00175 and HRM2_RS17060).
- PPi [cytosol] + H+ [cytosol] => PPi [extracellular space] + H+ [extracellular space]. phosphate ABC transporter permease protein, encoded by HRM2_RS11375.
- H2O [cytosol] + ATP [cytosol] + ala-L-glu-L [extracellular space] => ADP [cytosol] + Phosphate [cytosol] + H+ [cytosol] + ala-L-glu-L [cytosol]. Dipeptide transport via ABC system (ala-glu) (EC 3.A.1.5.-), encoded by (HRM2_RS14135 and HRM2_RS10660 and HRM2_RS24350 and HRM2_RS06400) or HRM2_RS13525 or (HRM2_RS14140 and HRM2_RS06405 and HRM2_RS24345) or (HRM2_RS22420 and HRM2_RS06420 and HRM2_RS24330 and HRM2_RS10665) or (HRM2_RS21780 and HRM2_RS14145 and HRM2_RS00175 and HRM2_RS17060).
- Phosphoenolpyruvate [cytosol] + Salicin [extracellular space] <=> Pyruvate [cytosol] + Salicin-6P [cytosol]. salicin transport via PEP:Pyr PTS, encoded by HRM2_RS09470.
- H+ [extracellular space] + Inosine [extracellular space] <=> H+ [cytosol] + Inosine [cytosol]. INSt2r, encoded by HRM2_RS05705.
- H+ [extracellular space] + Cytidine [extracellular space] <=> H+ [cytosol] + Cytidine [cytosol]. Transport of cytidine, extracellular, encoded by HRM2_RS05705.
- H+ [extracellular space] + Thymidine [extracellular space] <=> H+ [cytosol] + Thymidine [cytosol]. Transport of thymidine, extracellular, encoded by HRM2_RS05705.
- H2O [cytosol] + ATP [cytosol] + Cys-Gly [extracellular space] => ADP [cytosol] + Phosphate [cytosol] + H+ [cytosol] + Cys-Gly [cytosol]. oligopeptide-transporting ATPase (EC 3.6.3.23, 3.A.1.5.-), encoded by (HRM2_RS14135 and HRM2_RS10660 and HRM2_RS24350 and HRM2_RS06400) or HRM2_RS13525 or (HRM2_RS14140 and HRM2_RS06405 and HRM2_RS24345) or (HRM2_RS22420 and HRM2_RS06420 and HRM2_RS10665 and HRM2_RS24330) or (HRM2_RS21780 and HRM2_RS14145 and HRM2_RS00175 and HRM2_RS17060).
- NH3 [extracellular space] <=> NH3 [cytosol]. Ammonia transport via diffusion, encoded by HRM2_RS22960 and HRM2_RS22500.
- H2O [cytosol] + ATP [cytosol] + hexanesulfonate [extracellular space] => ADP [cytosol] + Phosphate [cytosol] + H+ [cytosol] + hexanesulfonate [cytosol]. hexanesulfonate transport via ABC system, encoded by HRM2_RS15350 and HRM2_RS00740 and HRM2_RS00735.
- H2O [cytosol] + ATP [cytosol] + Gly-Met [extracellular space] => ADP [cytosol] + Phosphate [cytosol] + H+ [cytosol] + Gly-Met [cytosol]. oligopeptide-transporting ATPase (EC 3.6.3.23, 3.A.1.5.-), encoded by (HRM2_RS14135 and HRM2_RS10660 and HRM2_RS24350 and HRM2_RS06400) or HRM2_RS13525 or (HRM2_RS14140 and HRM2_RS06405 and HRM2_RS24345) or (HRM2_RS22420 and HRM2_RS06420 and HRM2_RS10665 and HRM2_RS24330) or (HRM2_RS21780 and HRM2_RS14145 and HRM2_RS00175 and HRM2_RS17060).
- 0.5 O2 [cytosol] + 2.5 H+ [cytosol] + Ubiquinol-8 [cytosol] => H2O [cytosol] + 2.5 H+ [extracellular space] + Ubiquinone-8 [cytosol]. cytochrome oxidase bo3 (ubiquinol-8: 2.5 protons), encoded by HRM2_RS07260 and HRM2_RS20085 and HRM2_RS20080 and HRM2_RS07255.
- H+ [extracellular space] + Citrate [extracellular space] <=> H+ [cytosol] + Citrate [cytosol]. Transport of citrate, extracellular (EC 2.A.1.6.-), encoded by HRM2_RS11340.
- H+ [extracellular space] + Deoxyadenosine [extracellular space] <=> H+ [cytosol] + Deoxyadenosine [cytosol]. Transport of deoxyadenosine, extracellular, encoded by HRM2_RS05705.
- H2O [cytosol] + ATP [cytosol] + ala-L-asp-L [extracellular space] => ADP [cytosol] + Phosphate [cytosol] + H+ [cytosol] + ala-L-asp-L [cytosol]. oligopeptide-transporting ATPase (EC 3.6.3.23, 3.A.1.5.-), encoded by (HRM2_RS14135 and HRM2_RS10660 and HRM2_RS24350 and HRM2_RS06400) or HRM2_RS13525 or (HRM2_RS24345 and HRM2_RS06405 and HRM2_RS14140) or (HRM2_RS22420 and HRM2_RS06420 and HRM2_RS24330 and HRM2_RS10665) or (HRM2_RS21780 and HRM2_RS14145 and HRM2_RS00175 and HRM2_RS17060).
- H+ [extracellular space] + Deoxycytidine [extracellular space] <=> H+ [cytosol] + Deoxycytidine [cytosol]. Transport of deoxycytidine, extracellular, encoded by HRM2_RS05705.
- H2O [cytosol] + ATP [cytosol] + Gly-Phe [extracellular space] => ADP [cytosol] + Phosphate [cytosol] + H+ [cytosol] + Gly-Phe [cytosol]. Gly-Phe ABC transporters (EC 3.A.1.5.-), encoded by (HRM2_RS14135 and HRM2_RS10660 and HRM2_RS24350 and HRM2_RS06400) or HRM2_RS13525 or (HRM2_RS24345 and HRM2_RS06405 and HRM2_RS14140) or (HRM2_RS22420 and HRM2_RS06420 and HRM2_RS24330 and HRM2_RS10665) or (HRM2_RS21780 and HRM2_RS14145 and HRM2_RS00175 and HRM2_RS17060).
- H2O [cytosol] + ATP [cytosol] + Butyro-betaine [extracellular space] => ADP [cytosol] + Phosphate [cytosol] + H+ [cytosol] + Butyro-betaine [cytosol]. Butyro-betaine ABC transport, encoded by HRM2_RS18795.
- H2O [cytosol] + ATP [cytosol] + Gly-Cys [extracellular space] => ADP [cytosol] + Phosphate [cytosol] + H+ [cytosol] + Gly-Cys [cytosol]. Gly-Cys ABC transporters (EC 3.A.1.5.-), encoded by (HRM2_RS14135 and HRM2_RS10660 and HRM2_RS24350 and HRM2_RS06400) or HRM2_RS13525 or (HRM2_RS14140 and HRM2_RS06405 and HRM2_RS24345) or (HRM2_RS22420 and HRM2_RS06420 and HRM2_RS24330 and HRM2_RS10665) or (HRM2_RS21780 and HRM2_RS14145 and HRM2_RS00175 and HRM2_RS17060).
- H+ [extracellular space] + Deoxyguanosine [extracellular space] <=> H+ [cytosol] + Deoxyguanosine [cytosol]. deoxyguanosine transport in via proton symport, encoded by HRM2_RS05705.
- H+ [extracellular space] + XAN [extracellular space] <=> H+ [cytosol] + XAN [cytosol]. Xanthine ion-coupled transport (EC 2.A.40.-.-), encoded by HRM2_RS00285.
- H2O [cytosol] + ATP [cytosol] + Gly-Gln [extracellular space] => ADP [cytosol] + Phosphate [cytosol] + H+ [cytosol] + Gly-Gln [cytosol]. oligopeptide-transporting ATPase (EC 3.6.3.23, 3.A.1.5.-), encoded by (HRM2_RS14135 and HRM2_RS10660 and HRM2_RS24350 and HRM2_RS06400) or HRM2_RS13525 or (HRM2_RS24345 and HRM2_RS06405 and HRM2_RS14140) or (HRM2_RS22420 and HRM2_RS06420 and HRM2_RS10665 and HRM2_RS24330) or (HRM2_RS21780 and HRM2_RS14145 and HRM2_RS00175 and HRM2_RS17060).
- H+ [extracellular space] + Deoxyinosine [extracellular space] <=> H+ [cytosol] + Deoxyinosine [cytosol]. deoxyinosine transport in via proton symport, encoded by HRM2_RS05705.
- H2O [cytosol] + ATP [cytosol] + 2 Citrate [extracellular space] + fe3 [extracellular space] => ADP [cytosol] + Phosphate [cytosol] + H+ [cytosol] + 2 Citrate [cytosol] + fe3 [cytosol]. iron (III) dicitrate transport via ABC system, encoded by HRM2_RS00505 or HRM2_RS00510.
- H2O [cytosol] + ATP [cytosol] + Vitamin B12r [extracellular space] => ADP [cytosol] + Phosphate [cytosol] + H+ [cytosol] + Vitamin B12r [cytosol]. ATP phosphohydrolase (vitamin B12-importing) (EC 3.6.3.33), encoded by HRM2_RS20585 and HRM2_RS20595 and HRM2_RS06675 and HRM2_RS03745 and HRM2_RS01135 and HRM2_RS20590 and HRM2_RS08040.
- H2O [cytosol] + ATP [cytosol] + Thyminose [extracellular space] => ADP [cytosol] + Phosphate [cytosol] + H+ [cytosol] + Thyminose [cytosol]. monosaccharide-transporting ATPase (EC 3.6.3.17), encoded by HRM2_RS17095 and HRM2_RS17090.
- Phosphate [cytosol] + H+ [cytosol] => Phosphate [extracellular space] + H+ [extracellular space]. Inorganic phosphate transporter (EC 2.A.20.-.-), encoded by HRM2_RS11375.
- Zn2+ [cytosol] + H+ [extracellular space] + K+ [extracellular space] <=> Zn2+ [extracellular space] + H+ [cytosol] + K+ [cytosol]. ZN2t4, encoded by HRM2_RS23855.
- H2O [cytosol] + ATP [cytosol] + Gly-Tyr [extracellular space] => ADP [cytosol] + Phosphate [cytosol] + H+ [cytosol] + Gly-Tyr [cytosol]. Gly-Try ABC transporters (EC 3.A.1.5.-), encoded by (HRM2_RS14135 and HRM2_RS10660 and HRM2_RS24350 and HRM2_RS06400) or HRM2_RS13525 or (HRM2_RS14140 and HRM2_RS06405 and HRM2_RS24345) or (HRM2_RS22420 and HRM2_RS06420 and HRM2_RS10665 and HRM2_RS24330) or (HRM2_RS21780 and HRM2_RS14145 and HRM2_RS00175 and HRM2_RS17060).
- H+ [extracellular space] + BET [extracellular space] <=> H+ [cytosol] + BET [cytosol]. Glycine betaine transport via proton symport, reversible (EC 2.A.1.6.-), encoded by HRM2_RS00600 and HRM2_RS22695 and HRM2_RS00230.
- Co2+ [cytosol] <=> Co2+ [extracellular space]. cobalt transport in/out via permease (no H+), encoded by HRM2_RS05055 and HRM2_RS18960.
- H2O [cytosol] + ATP [cytosol] + ARSENOBETAINE [extracellular space] => ADP [cytosol] + Phosphate [cytosol] + H+ [cytosol] + ARSENOBETAINE [cytosol]. arsenobetaine transport in via ABC system, encoded by HRM2_RS18795.
- Cl- [cytosol] <=> Cl- [extracellular space]. chlorideion transport out via diffusion, encoded by HRM2_RS10985 and HRM2_RS08145.
- H2O [cytosol] + ATP [cytosol] + Ala-Leu [extracellular space] => ADP [cytosol] + Phosphate [cytosol] + H+ [cytosol] + Ala-Leu [cytosol]. oligopeptide-transporting ATPase (EC 3.6.3.23, 3.A.1.5.-), encoded by (HRM2_RS14135 and HRM2_RS10660 and HRM2_RS24350 and HRM2_RS06400) or HRM2_RS13525 or (HRM2_RS24345 and HRM2_RS06405 and HRM2_RS14140) or (HRM2_RS22420 and HRM2_RS06420 and HRM2_RS24330 and HRM2_RS10665) or (HRM2_RS21780 and HRM2_RS14145 and HRM2_RS00175 and HRM2_RS17060).
- H2O [cytosol] + ATP [cytosol] + Nitrate [extracellular space] => ADP [cytosol] + Phosphate [cytosol] + H+ [cytosol] + Nitrate [cytosol]. nitrate-transporting ATPase (EC 3.6.3.26, 7.3.2.e), encoded by HRM2_RS03895.
- H+ [extracellular space] + K+ [extracellular space] + Cd2+ [cytosol] <=> H+ [cytosol] + K+ [cytosol] + Cd2+ [extracellular space]. cadminum transport out via antiport, encoded by HRM2_RS23855.
- H2O [cytosol] + ATP [cytosol] + L-Cysteate [extracellular space] => ADP [cytosol] + Phosphate [cytosol] + H+ [cytosol] + L-Cysteate [cytosol]. cysteate transport via ABC system, encoded by HRM2_RS15350 and HRM2_RS00740 and HRM2_RS00735.
- H2O [cytosol] + ATP [cytosol] + gly-asp-L [extracellular space] => ADP [cytosol] + Phosphate [cytosol] + H+ [cytosol] + gly-asp-L [cytosol]. oligopeptide-transporting ATPase (EC 3.6.3.23), encoded by (HRM2_RS14135 and HRM2_RS10660 and HRM2_RS24350 and HRM2_RS06400) or HRM2_RS13525 or (HRM2_RS14140 and HRM2_RS06405 and HRM2_RS24345) or (HRM2_RS22420 and HRM2_RS06420 and HRM2_RS10665 and HRM2_RS24330) or (HRM2_RS21780 and HRM2_RS14145 and HRM2_RS00175 and HRM2_RS17060).
- H2O [cytosol] + ATP [cytosol] + Fe(III)dicitrate [extracellular space] => ADP [cytosol] + Phosphate [cytosol] + H+ [cytosol] + Fe(III)dicitrate [cytosol]. Fe(III)dicitrate-ABC transport (EC 3.6.3.34, 7.2.2.r), encoded by HRM2_RS00505.
- H2O [cytosol] + ATP [cytosol] + MOPS [extracellular space] => ADP [cytosol] + Phosphate [cytosol] + H+ [cytosol] + MOPS [cytosol]. MOPS transport via ABC system, encoded by HRM2_RS15350 and HRM2_RS00740 and HRM2_RS00735.
- H2O [cytosol] + ATP [cytosol] + gly-pro-L [extracellular space] => ADP [cytosol] + Phosphate [cytosol] + H+ [cytosol] + gly-pro-L [cytosol]. Dipeptide transport via ABC system (gly-pro-L) (EC 3.A.1.5.-), encoded by (HRM2_RS14135 and HRM2_RS10660 and HRM2_RS24350 and HRM2_RS06400) or HRM2_RS13525 or (HRM2_RS24345 and HRM2_RS06405 and HRM2_RS14140) or (HRM2_RS22420 and HRM2_RS06420 and HRM2_RS10665 and HRM2_RS24330) or (HRM2_RS21780 and HRM2_RS14145 and HRM2_RS00175 and HRM2_RS17060).
- Sulfate [extracellular space] + H+ [extracellular space] <=> Sulfate [cytosol] + H+ [cytosol]. sulfate transport in via proton symport (EC 2.A.53.-.-), encoded by HRM2_RS16530 and HRM2_RS06595 and HRM2_RS19900.
- H2O [cytosol] + ATP [cytosol] + D-Ribose [cytosol] => ADP [cytosol] + Phosphate [cytosol] + H+ [cytosol] + D-Ribose [extracellular space]. D-ribose transport out via ABC system (EC 3.A.1.2.-), encoded by HRM2_RS17095 and HRM2_RS17090.
- H2O [cytosol] + ATP [cytosol] + Gly-Leu [extracellular space] => ADP [cytosol] + Phosphate [cytosol] + H+ [cytosol] + Gly-Leu [cytosol]. Gly-Leu ABC transporters (EC 3.A.1.5.-), encoded by (HRM2_RS14135 and HRM2_RS10660 and HRM2_RS24350 and HRM2_RS06400) or HRM2_RS13525 or (HRM2_RS14140 and HRM2_RS06405 and HRM2_RS24345) or (HRM2_RS22420 and HRM2_RS06420 and HRM2_RS24330 and HRM2_RS10665) or (HRM2_RS21780 and HRM2_RS14145 and HRM2_RS00175 and HRM2_RS17060).
- H2O [cytosol] + ATP [cytosol] + BIOT [extracellular space] => ADP [cytosol] + Phosphate [cytosol] + H+ [cytosol] + BIOT [cytosol]. Biotin ABC transporter, encoded by HRM2_RS13335.
- H2O [cytosol] + ATP [cytosol] + Mn2+ [extracellular space] => ADP [cytosol] + Phosphate [cytosol] + Mn2+ [cytosol] + H+ [cytosol]. ABC-type manganese permease complex (EC 3.6.3.35, 3.A.1.15.-, 7.2.2.c), encoded by HRM2_RS16865 and HRM2_RS16855.
- O2 [extracellular space] <=> O2 [cytosol]. O2 transport via diffusion, no gene assigned.
- H2O [cytosol] + ATP [cytosol] + Vitamin B12 [extracellular space] => ADP [cytosol] + Phosphate [cytosol] + H+ [cytosol] + Vitamin B12 [cytosol]. Vitamin ABC transport, encoded by HRM2_RS20585 and HRM2_RS20595 and HRM2_RS06675 and HRM2_RS03745 and HRM2_RS01135 and HRM2_RS20590 and HRM2_RS08040.
- H+ [extracellular space] + Choline [extracellular space] <=> H+ [cytosol] + Choline [cytosol]. choline transport via proton symport, encoded by HRM2_RS00590 and HRM2_RS03885 and HRM2_RS04480 and HRM2_RS03655 and HRM2_RS03665.
- H2O [cytosol] + ATP [cytosol] + gly-glu-L [extracellular space] => ADP [cytosol] + Phosphate [cytosol] + H+ [cytosol] + gly-glu-L [cytosol]. Dipeptide transport via ABC system (gly-glu), encoded by (HRM2_RS14135 and HRM2_RS10660 and HRM2_RS24350 and HRM2_RS06400) or HRM2_RS13525 or (HRM2_RS14140 and HRM2_RS06405 and HRM2_RS24345) or (HRM2_RS22420 and HRM2_RS06420 and HRM2_RS10665 and HRM2_RS24330) or (HRM2_RS21780 and HRM2_RS14145 and HRM2_RS00175 and HRM2_RS17060).
- H2O [cytosol] + ATP [cytosol] + Ala-Gln [extracellular space] => ADP [cytosol] + Phosphate [cytosol] + H+ [cytosol] + Ala-Gln [cytosol]. oligopeptide-transporting ATPase (EC 3.6.3.23, 3.A.1.5.-), encoded by (HRM2_RS14135 and HRM2_RS10660 and HRM2_RS24350 and HRM2_RS06400) or HRM2_RS13525 or (HRM2_RS14140 and HRM2_RS06405 and HRM2_RS24345) or (HRM2_RS22420 and HRM2_RS06420 and HRM2_RS24330 and HRM2_RS10665) or (HRM2_RS21780 and HRM2_RS14145 and HRM2_RS00175 and HRM2_RS17060).
- H+ [extracellular space] + Uracil [extracellular space] <=> H+ [cytosol] + Uracil [cytosol]. Uracil permease (EC 2.A.40.-.-), encoded by HRM2_RS02635.
- H2O [cytosol] + ATP [cytosol] + met-L-ala-L [extracellular space] => ADP [cytosol] + Phosphate [cytosol] + H+ [cytosol] + met-L-ala-L [cytosol]. Dipeptide transport via ABC system (met-ala) (EC 3.A.1.5.-), encoded by (HRM2_RS14135 and HRM2_RS10660 and HRM2_RS24350 and HRM2_RS06400) or HRM2_RS13525 or (HRM2_RS24345 and HRM2_RS06405 and HRM2_RS14140) or (HRM2_RS22420 and HRM2_RS06420 and HRM2_RS10665 and HRM2_RS24330) or (HRM2_RS21780 and HRM2_RS14145 and HRM2_RS00175 and HRM2_RS17060).
- H2O [cytosol] + ATP [cytosol] + gly-asn-L [extracellular space] => ADP [cytosol] + Phosphate [cytosol] + H+ [cytosol] + gly-asn-L [cytosol]. Dipeptide transport via ABC system (gly-asn) (EC 3.A.1.5.-), encoded by (HRM2_RS14135 and HRM2_RS10660 and HRM2_RS24350 and HRM2_RS06400) or HRM2_RS13525 or (HRM2_RS14140 and HRM2_RS06405 and HRM2_RS24345) or (HRM2_RS22420 and HRM2_RS06420 and HRM2_RS10665 and HRM2_RS24330) or (HRM2_RS21780 and HRM2_RS14145 and HRM2_RS00175 and HRM2_RS17060).
- H2O [cytosol] + ATP [cytosol] + Ala-His [extracellular space] => ADP [cytosol] + Phosphate [cytosol] + H+ [cytosol] + Ala-His [cytosol]. oligopeptide-transporting ATPase (EC 3.6.3.23, 3.A.1.5.-), encoded by (HRM2_RS14135 and HRM2_RS10660 and HRM2_RS24350 and HRM2_RS06400) or HRM2_RS13525 or (HRM2_RS24345 and HRM2_RS06405 and HRM2_RS14140) or (HRM2_RS22420 and HRM2_RS06420 and HRM2_RS24330 and HRM2_RS10665) or (HRM2_RS21780 and HRM2_RS14145 and HRM2_RS00175 and HRM2_RS17060).
- CO2 [extracellular space] <=> CO2 [cytosol]. CO2 transporter via diffusion, no gene assigned.
- 4-Hydroxy-benzylalcohol [cytosol] => 4-Hydroxy-benzylalcohol [extracellular space]. transport of 4-hydroxybenzyl alcohol [extraorganism-cytosol](passive), no gene assigned.
- H2O [cytosol] + ATP [cytosol] + Cu2+ [extracellular space] => ADP [cytosol] + Phosphate [cytosol] + Cu2+ [cytosol] + H+ [cytosol]. Copper transport via ABC system, encoded by HRM2_RS09130 and HRM2_RS21305 and HRM2_RS00195 and HRM2_RS07490 and HRM2_RS21575.
- H2O [cytosol] + ATP [cytosol] + Cu2+ [cytosol] => ADP [cytosol] + Phosphate [cytosol] + Cu2+ [extracellular space] + H+ [cytosol]. Copper-transporting ATPase (EC 3.6.3.-, 3.6.3.4, 3.A.3.-.-), encoded by HRM2_RS09130 and HRM2_RS21305 and HRM2_RS00195 and HRM2_RS07490 and HRM2_RS21575.
- H2O [cytosol] + ATP [cytosol] + Mg [extracellular space] => ADP [cytosol] + Phosphate [cytosol] + H+ [cytosol] + Mg [cytosol]. Mg2+-importing ATPase (EC 3.6.3.2, 7.2.2.m), no gene assigned.
- Mg [cytosol] <=> Mg [extracellular space]. magnesium transport in/out via permease (no H+) (EC 1.A.35.-.-), encoded by HRM2_RS05055 and HRM2_RS18960.
- L-Proline [cytosol] <=> L-Proline [extracellular space]. EX_pro_L_e, encoded by HRM2_RS00700.
- H+ [extracellular space] + L-Proline [extracellular space] <=> H+ [cytosol] + L-Proline [cytosol]. L-proline transport in via proton symport, encoded by HRM2_RS00700.

Genes: HRM2_RS05705, HRM2_RS23480, HRM2_RS19155, HRM2_RS16440, HRM2_RS23825, HRM2_RS04180, HRM2_RS09130, HRM2_RS21305, HRM2_RS00195, HRM2_RS07490, HRM2_RS21575, HRM2_RS00600, HRM2_RS22695, HRM2_RS00230, HRM2_RS14135, HRM2_RS10660, HRM2_RS24350, HRM2_RS06400, HRM2_RS13525, HRM2_RS24345, HRM2_RS06405, HRM2_RS14140, HRM2_RS22420, HRM2_RS06420, HRM2_RS24330, HRM2_RS10665, HRM2_RS21780, HRM2_RS14145, HRM2_RS00175, HRM2_RS17060, HRM2_RS11375, HRM2_RS09470, HRM2_RS22960, HRM2_RS22500, HRM2_RS15350, HRM2_RS00740, HRM2_RS00735, HRM2_RS07260, HRM2_RS20085, HRM2_RS20080, HRM2_RS07255, HRM2_RS11340, HRM2_RS18795, HRM2_RS00285, HRM2_RS00505, HRM2_RS00510, HRM2_RS20585, HRM2_RS20595, HRM2_RS06675, HRM2_RS03745, HRM2_RS01135, HRM2_RS20590, HRM2_RS08040, HRM2_RS17095, HRM2_RS17090, HRM2_RS23855, HRM2_RS00700, HRM2_RS05055, HRM2_RS18960, HRM2_RS10985, HRM2_RS08145, HRM2_RS03895, HRM2_RS16530, HRM2_RS06595, HRM2_RS19900, HRM2_RS13335, HRM2_RS16865, HRM2_RS16855, HRM2_RS00590, HRM2_RS03885, HRM2_RS04480, HRM2_RS03655, HRM2_RS03665, HRM2_RS02635